170187.11 (emmamglass/PATHGENN): Thiamine metabolism
Organism: Streptococcus pneumoniae TIGR4
9 reactions and 12 genes.
The model file names no subsystems; reactions are grouped by the subsystem or pathway that their identifiers have in BiGG, VMH, KEGG or MetaCyc, so a group may be only a fragment of its pathway.
The model names genes by KEGG entries, such as spn:SP_0722. These are probably homologs, not this organism's own genes.

1. Thiamin Hydrolase, EC 3.5.99.2
   Toxopyrimidine + 4-Methyl-5--2-hydroxyethyl-thiazole → Thiamin + H2O  (cytosol)
   Genes: spn:SP_0722 or spd:SPD_0622

2. Thiamine Pyrophosphokinase, EC 2.7.6.2
   ATP + Thiamin ⇌ AMP + TPP + H+  (cytosol)
   Genes: sne:SPN23F20020

3. Thiamin Diphosphate Phosphohydrolase, EC 3.6.1.15
   H2O + TPP ⇌ Phosphate + H+ + Thiamine phosphate  (cytosol)
   Genes: spn:SP_1984 or psuu:Psuf_007680 or ert:EUR_27860

4. Tmp-Ppase, EC 2.5.1.3
   4-Methyl-5--2-phosphoethyl-thiazole + 4-Amino-2-methyl-5-diphosphomethylpyrimidine + H+ ⇌ Thiamine phosphate + PPi  (cytosol)
   Genes: spn:SP_0718 or spn:SP_0725

5. ATP:thiamine phosphotransferase, EC 2.7.1.89
   ADP + Thiamine phosphate → ATP + Thiamin  (cytosol)
   Genes: zal:AZF00_06200

6. Rxnqt-4191.D, EC 3.1.3.-, 3.1.3.100, 3.1.3.2
   H2O + Thiamine phosphate → Phosphate + H+ + Thiamin  (cytosol)
   Genes: spn:SP_1984 or psuu:Psuf_007680 or ert:EUR_27860

7. Hydroxyethylthiazole Kinase, EC 2.7.1.50
   ATP + 4-Methyl-5--2-hydroxyethyl-thiazole ⇌ ADP + H+ + 4-Methyl-5--2-phosphoethyl-thiazole  (cytosol)
   Genes: spn:SP_0724 or spn:SP_0717

8. Hydroxymethylpyrimidine Kinase (Phosphorylating), EC 2.7.1.49
   ATP + Toxopyrimidine ⇌ ADP + H+ + 4-Amino-5-phosphomethyl-2-methylpyrimidine  (cytosol)
   Genes: spn:SP_0726

9. Hydroxymethylpyrimidine Phosphokinase, EC 2.7.4.7
   4-Amino-5-phosphomethyl-2-methylpyrimidine + ATP ⇌ ADP + 4-Amino-2-methyl-5-diphosphomethylpyrimidine  (cytosol)
   Genes: spn:SP_0726